Lactobacillus sakei strain RI-394 (Tjmoutinho/Lactobacillus): Drug metabolism - cytochrome P450
Organism: Latilactobacillus sakei
3 reactions and 5 genes.
The model file names no subsystems; reactions are grouped by the subsystem or pathway that their identifiers have in BiGG, VMH, KEGG or MetaCyc, so a group may be only a fragment of its pathway.

1. 4-hydroxy-5-phenyltetrahydro-1,3-oxazin-2-one:NAD+ oxidoreductase (rxn11838_c), EC 1.1.1.1
   NAD + 4-Hydroxy-5-phenyltetrahydro-1,3-oxazin-2-one ⇌ NADH + H+ + 5-Phenyl-1,3-oxazinane-2,4-dione  (cytosol)
   Genes: 1599__SBML_DOT%SBML_DOT__peg_._1 or 1599__SBML_DOT%SBML_DOT__peg_._1293 or 1599__SBML_DOT%SBML_DOT__peg_._1664 or 1599__SBML_DOT%SBML_DOT__peg_._1870 or 1599__SBML_DOT%SBML_DOT__peg_._367

2. alcophosphamide:NAD+ oxidoreductase (rxn11809_c), EC 1.1.1.1
   NADH + H+ + Aldophosphamide ⇌ NAD + Alcophosphamide  (cytosol)
   Genes: 1599__SBML_DOT%SBML_DOT__peg_._1 or 1599__SBML_DOT%SBML_DOT__peg_._1293 or 1599__SBML_DOT%SBML_DOT__peg_._1664 or 1599__SBML_DOT%SBML_DOT__peg_._1870 or 1599__SBML_DOT%SBML_DOT__peg_._367

3. 2-phenyl-1,3-propanediol monocarbamate:NAD+ oxidoreductase (rxn11834_c), EC 1.1.1.1
   NAD + 2-Phenyl-1,3-propanediol monocarbamate ⇌ NADH + H+ + 3-Carbamoyl-2-phenylpropionaldehyde  (cytosol)
   Genes: 1599__SBML_DOT%SBML_DOT__peg_._1 or 1599__SBML_DOT%SBML_DOT__peg_._1293 or 1599__SBML_DOT%SBML_DOT__peg_._1664 or 1599__SBML_DOT%SBML_DOT__peg_._1870 or 1599__SBML_DOT%SBML_DOT__peg_._367